Citric Acid Cycle in an organism or community that the file does not name
Subsystem of iVM679 (opencobra/m_model_collection), a genome-scale metabolic model of an organism or community that the file does not name. It holds 5 reactions.
The model file names no subsystems; reactions are grouped by the subsystem or pathway that their identifiers have in BiGG, VMH, KEGG or MetaCyc, so a group may be only a fragment of its pathway.

reaction | equation | compartment | EC | gene rule | PMID
fumarase | h2o + fum <-> mal-L | cytoplasm | 4.2.1.2 | - | -
malate dehydrogenase | mal-L + nad <-> h + oaa + nadh | cytoplasm | 1.1.1.299, 1.1.1.37 | - | -
citrate synthase | h2o + accoa + oaa -> h + cit + coa | cytoplasm | 2.3.3.1, 2.3.3.16, 2.3.3.3 | - | -
aconitase | cit <-> icit | cytoplasm | 4.2.1.3 | - | -
isocitrate dehydrogenase (NADP) | icit + nadp <-> co2 + akg + nadph | cytoplasm | 1.1.1.42 | - | -